Fatty acid activation in an organism or community that the file does not name
Subsystem of SRR9205925.asm1 (Gibbons-Lab/2021_microbiome_course_data), a genome-scale metabolic model of an organism or community that the file does not name. It holds 7 reactions and 4 genes.
The model file names no subsystems; reactions are grouped by the subsystem or pathway that their identifiers have in BiGG, VMH, KEGG or MetaCyc, so a group may be only a fragment of its pathway.

1. Fatty acid  CoA ligase  hexadecanoate (FACOAL160), EC 6.2.1.3
   ATP + Coenzyme A + Hexadecanoate (n-C16:0) → AMP + Palmitoyl-CoA (n-C16:0CoA) + Diphosphate  (cytosol)
   Genes: k141_24_47 or k141_83_50 or k141_94_23 or k141_94_53

2. Fatty acid  CoA ligase  hexadecenoate (FACOAL161)
   ATP + Coenzyme A + Hexadecenoate (n-C16:1) → AMP + Hexadecenoyl-CoA (n-C16:1CoA) + Diphosphate  (cytosol)
   Genes: k141_24_47 or k141_83_50 or k141_94_23 or k141_94_53

3. Fatty acid  CoA ligase  octadecanoate (FACOAL180), EC 6.2.1.3
   ATP + Coenzyme A + Octadecanoate (n-C18:0) → AMP + Diphosphate + Stearoyl-CoA (n-C18:0CoA)  (cytosol)
   Genes: k141_24_47 or k141_83_50 or k141_94_23 or k141_94_53

4. Fatty acid  CoA ligase  octadecenoate (FACOAL181)
   ATP + Coenzyme A + Octadecenoate (n-C18:1) → AMP + Octadecenoyl-CoA (n-C18:1CoA) + Diphosphate  (cytosol)
   Genes: k141_24_47 or k141_83_50 or k141_94_23 or k141_94_53

5. Fatty-acid--CoA ligase (FACOAL1812)
   ATP + Coenzyme A + Vaccenic acid → AMP + Diphosphate + Vaccenyl coenzyme A  (cytosol)
   Genes: k141_24_47 or k141_83_50 or k141_94_23

6. Linoleic acid:CoA ligase (AMP-forming) (FACOAL1821), EC 6.2.1.3
   ATP + Coenzyme A + Linoleic acid (all cis C18:2) n-6 → AMP + Linoleic coenzyme A + Diphosphate  (cytosol)
   Genes: k141_24_47 or k141_83_50 or k141_94_23 or k141_94_53

7. Fatty-acid--CoA ligase (octanoate) (FACOAL80), EC 6.2.1.3
   ATP + Coenzyme A + Octanoate (n-C8:0) → AMP + Octanoyl-CoA (n-C8:0CoA) + Diphosphate  (cytosol)
   Genes: k141_24_47 or k141_83_50 or k141_94_23 or k141_94_53

Genes: k141_24_47, k141_83_50, k141_94_23, k141_94_53